A KEGG organism pathway
Organism: Chlamydia trachomatis Ia/SotonIa1 (Prokaryotes > Bacteria > Chlamydiota > Chlamydia)
The steps and any description are KEGG's general ones. This genome's genes are matched to them by orthology.

[Reaction sequence 1 (genes listed for only part of it)]
1. D-Glucose 1-phosphate => UDP-glucose. Reaction R00289. No gene is listed for this step.
2. UDP-glucose => Amylose. Reaction R00292. No gene is listed for this step.
3. From the substrate of step 1: D-Glucose 1-phosphate => ADP-glucose. ATP + D-Glucose 1-phosphate <=> Diphosphate + ADP-glucose (R00948, EC 2.7.7.27). Catalysed by glucose-1-phosphate adenylyltransferase: SOTONIA1_00521.
4. ADP-glucose => Amylose. ADP-glucose + Amylose <=> ADP + Amylose (R02421, EC 2.4.1.21). Catalysed by starch synthase: SOTONIA1_00853.
5. Amylose <=> Starch (R02110, EC 2.4.1.18). Catalysed by 1,4-alpha-glucan branching enzyme: SOTONIA1_00929.

[Further reactions]
- Starch => Maltodextrin. Starch + n H2O <=> (n+1) Maltodextrin (R11261, EC 3.2.1.68). Catalysed by isoamylase: SOTONIA1_00044.
- Starch => D-Glucose 1-phosphate. Starch + Orthophosphate <=> Amylose + D-Glucose 1-phosphate (R02111, EC 2.4.1.1). Catalysed by glycogen phosphorylase: SOTONIA1_00259; 4-alpha-glucanotransferase: SOTONIA1_00089.
- D-Glucose 6-phosphate <=> D-Fructose 6-phosphate (R00771, EC 5.3.1.9). Catalysed by glucose-6-phosphate isomerase: SOTONIA1_00398.
- Maltose => D-Glucose + Amylose. Amylose + n D-Glucose <=> n Maltose (R05196, EC 2.4.1.25). Catalysed by 4-alpha-glucanotransferase: SOTONIA1_00089.

The pathway described above: Starch and sucrose metabolism - Chlamydia trachomatis Ia/SotonIa1
KEGG pathway ctrh00500
Class: Metabolism > Carbohydrate metabolism

[Modules complete in this genome]
- Glycogen biosynthesis, glucose-1P => glycogen/starch (M00854)
